Path2Models BMID000000140457: Sulfur metabolism
Organism: Clavibacter michiganensis subsp. sepedonicus (strain ATCC 33113 / JCM 9667)
3 reactions and 3 genes.
The model assigns no subsystems; reactions are grouped by the KEGG pathway of their KEGG reaction, so a group may be only a fragment of its pathway. Arrows are two-way because the pipeline did not curate directions.

1. O3-acetyl-L-serine:hydrogen-sulfide 2-amino-2-carboxyethyltransferase, EC 2.5.1.47, 2.5.1.49, 2.5.1.65, 4.2.99.8
   acetate + L-cysteine zwitterion ⇌ O-acetyl-L-serine zwitterion + hydrogen sulfide  (intracellular)
   Genes: cysK
   KEGG R00897

2. acetyl-CoA:L-serine O-acetyltransferase, EC 2.3.1.30
   CoA + O-acetyl-L-serine zwitterion ⇌ acetyl-CoA(4-) + L-serine  (intracellular)
   Genes: epsC
   KEGG R00586

3. O4-succinyl-L-homoserine:hydrogen sulfide S-(3-amino-3-carboxypropyl)transferase, EC 2.5.1.-, 2.5.1.48, 4.2.99.9
   O-succinyl-L-homoserinate(1-) + hydrogen sulfide ⇌ homocysteine zwitterion + succinate(2-)  (intracellular)
   Genes: CMS_RS00650
   KEGG R01288